Path2Models BMID000000140853: Polycyclic aromatic hydrocarbon degradation
Organism: Solibacter usitatus (strain Ellin6076)
5 reactions and 9 genes.
The model assigns no subsystems; reactions are grouped by the KEGG pathway of their KEGG reaction, so a group may be only a fragment of its pathway. Arrows are two-way because the pipeline did not curate directions.

- 2 H(+) + 3-carboxy-cis,cis-muconate(3-) ⇌ 3,4-dihydroxybenzoate + dioxygen in the intracellular. Protocatechuate:oxygen 3,4-oxidoreductase (decyclizing) (EC 1.13.11.3), encoded by Acid_0246 or Acid_0247 or MetaCyc_GHSK_250_MONOMER or MetaCyc_GHSK_249_MONOMER.
- 2 H(+) + dioxygen + acene + 2 e(-) ⇌ Anthracene-9,10-dihydrodiol in the intracellular. R07687 (EC 1.14.-.-), encoded by Acid_2780.
- 1-phenanthrol + CH3-R ⇌ L-argininium(1+) + 1-methoxyphenanthrene in the intracellular. R05657 (EC 2.1.1.-), encoded by Acid_0820 or Acid_2706 or Acid_5193 or Acid_5654.
- CH3-R + 1-Hydroxy-6-methoxypyrene ⇌ 1,6-Dimethoxypyrene + L-argininium(1+) in the intracellular. R09180 (EC 2.1.1.-), encoded by Acid_0820 or Acid_2706 or Acid_5193 or Acid_5654.
- H(+) + S-adenosyl-L-homocysteine + 1-Methoxypyrene ⇌ S-adenosyl-L-methionine + 1-Hydroxypyrene in the intracellular. R09177 (EC 2.1.1.-), encoded by Acid_0820 or Acid_2706 or Acid_5193 or Acid_5654.

Genes: Acid_0246, Acid_0247, MetaCyc_GHSK_250_MONOMER, MetaCyc_GHSK_249_MONOMER, Acid_0820, Acid_2706, Acid_5193, Acid_5654, Acid_2780